Organism: Bos taurus
Category: Metabolite Pathway / Metabolic
Propagated by homology from SMP0018986

Reactions among these elements
1. Dihydroxyacetone phosphate + NADH => Glycerol 3-phosphate + NAD; catalyst: Glycerol-3-phosphate dehydrogenase [NAD(+)], cytoplasmic (GPD1)
2. Eicosanoyl-CoA + Glycerol 3-phosphate => Coenzyme A + LysoPA(20:0/0:0); catalyst: Glycerol-3-phosphate acyltransferase (GNPAT)
3. LysoPA(20:0/0:0) + Docosanoyl-CoA => Coenzyme A + PA(20:0/22:0); catalyst: 1-Acyl-sn-glycerol-3-phosphate acyltransferase (AGPAT1)
4. PA(20:0/22:0) + Water => DG(20:0/22:0/0:0) + Phosphate; catalyst: Phosphatidate phosphatase
5. DG(20:0/22:0/0:0) + Linoleoyl-CoA => TG(20:0/22:0/18:2(9Z,12Z)) + Coenzyme A; catalyst: Diacylglycerol O-acyltransferase

Proteins
Glycerol-3-phosphate dehydrogenase [NAD(+)], cytoplasmic (GPD1, Q5EA88)

Metabolites
Coenzyme A; DG(20:0/22:0/0:0); Dihydroxyacetone phosphate; Docosanoyl-CoA; Eicosanoyl-CoA; Glycerol 3-phosphate; Hydrogen Ion; Linoleoyl-CoA; LysoPA(20:0/0:0); NAD; NADH; PA(20:0/22:0); Phosphate; TG(20:0/22:0/18:2(9Z,12Z)); Water

Description
A triglyceride (TG, triacylglycerol, TAG, or triacylglyceride) is an ester derived from glycerol and three fatty acids. Triglycerides are the main constituents of body fat in humans and other animals, as well as vegetable fat. They are also present in the blood to enable the bidirectional transference of adipose fat and blood glucose from the liver, and are a major component of human skin oils. (Wikipedia) De novo biosynthesis of triglycerides is also known as the phosphatidic acid pathway, and it is mainly associated with the liver and adipose tissue. All membrane-localized enzymes are coloured dark green in the image. First, dihydroxyacetone phosphate (or glycerone phosphate) from glycolysis is used by the cytosolic enzyme glycerol-3-phosphate dehydrogenase [NAD(+)] to synthesize sn-glycerol 3-phosphate. Second, the mitochondrial outer membrane enzyme glycerol-3-phosphate acyltransferase esterifies an acyl-group to the sn-1 position of sn-glycerol 3-phosphate to form 1-acyl-sn-glycerol 3-phosphate (lysophosphatidic acid or LPA). The next three steps are localized to the endoplasmic reticulum membrane. The enzyme 1-acyl-sn-glycerol-3-phosphate acyltransferase converts LPA into phosphatidic acid (1,2-diacyl-sn-glycerol 3-phosphate) by esterifying an acyl-group to the sn-2 position of the glycerol backbone. Next, magnesium-dependent phosphatidate phosphatase catalyzes the conversion of phosphatidic acid into diacylglycerol. Last, the enzyme diacylglycerol O-acyltransferase synthesizes triacylglycerol from diacylglycerol and a fatty acyl-CoA.

References
PMID 16305752, PMID 16276094, PMID 11860120, PMID 19393038, PMID 11827942, PMID 12077321

Pathway: De Novo Triacylglycerol Biosynthesis TG(20:0/22:0/18:2(9Z,12Z)) (SMP0152655)